Flavonoid, isoflavonoid, and polyphenol metabolism in Streptococcus mutans TCI 173
Subsystem of AGORA2 Streptococcus mutans TCI 173, a genome-scale metabolic model of Streptococcus mutans TCI 173, version 2.01. It holds 15 reactions and 12 genes.

1. S-Adenosyl-L-methionine:zymosterol C-methyltransferase
   S-Adenosyl-L-methionine + zymosterol <-> S-Adenosyl-L-homocysteine + Fecosterol + H+  (cytosol)
   Genes: K97_RS0104170 or I6L88_RS04600 [WP_002264319.1]

2. S-Adenosyl-L-methionine: Cycloartenol Methyltransferase
   S-Adenosyl-L-methionine + Cycloartenol <-> 24-Methylenecycloartanol + S-Adenosyl-L-homocysteine + H+  (cytosol)
   Genes: K97_RS0104170 or I6L88_RS04600 [WP_002264319.1]

3. hydroxycinnamoyl-CoA:anthocyanidin 3,5-diglucoside 5-O-glucoside-6-O-hydroxycinnamoyltransferase
   Caffeoyl-CoA + Pelargonidin 3,5-di-beta-D-glucoside <-> CoA + H+ + Pelargonidin 3-glucoside 5-caffeoylglucoside  (cytosol)
   Genes: K97_RS0107235

4. hydroxycinnamoyl-CoA:anthocyanidin 3,5-diglucoside 5-O-glucoside-6-O-hydroxycinnamoyltransferase
   Caffeoyl-CoA + Delphinidin 3,5-diglucoside <-> CoA + Delphinidin 3-glucoside 5-caffoyl-glucoside + H+  (cytosol)
   Genes: K97_RS0107235

5. hydroxycinnamoyl-CoA:anthocyanidin 3,5-diglucoside 5-O-glucoside-6-O-hydroxycinnamoyltransferase
   4-coumaroyl-CoA(4-) + Pelargonidin 3,5-di-beta-D-glucoside <-> Pelargonidin 3-O-beta-D-glucoside 5-O-(6-coumaroyl-beta-D-glucoside) + CoA  (cytosol)
   Genes: K97_RS0107235

6. hydroxycinnamoyl-CoA:anthocyanidin 3,5-diglucoside 5-O-glucoside-6-O-hydroxycinnamoyltransferase
   4-coumaroyl-CoA(4-) + Delphinidin 3,5-diglucoside <-> Delphinidin 3-O-beta-D-glucoside 5-O-(6-coumaroyl-beta-D-glucoside) + CoA  (cytosol)
   Genes: K97_RS0107235

7. hydroxycinnamoyl-CoA:anthocyanidin 3,5-diglucoside 5-O-glucoside-6-O-hydroxycinnamoyltransferase
   Caffeoyl-CoA + Cyanin <-> Cyanidin 3-glucoside 5-caffeoylglucoside + CoA + H+  (cytosol)
   Genes: K97_RS0107235

8. hydroxycinnamoyl-CoA:anthocyanidin 3,5-diglucoside 5-O-glucoside-6-O-hydroxycinnamoyltransferase
   4-coumaroyl-CoA(4-) + Cyanin <-> Cyanidin 3-O-beta-D-glucoside 5-O-(6-coumaroyl-beta-D-glucoside) + CoA  (cytosol)
   Genes: K97_RS0107235

9. (R)-mandelate:NAD+ 2-oxidoreductase
   NAD+ + (R)-Mandelate <-> Benzoylformate + H+ + NADH  (cytosol)
   Genes: K97_RS0104365 or I6L88_RS04405 [WP_002263802.1]

10. (R)-(+)-Citronellal:NAD+ Oxidoreductase
   H2O + NAD+ + (R)-(+)-Citronellal <-> Citronellate + 2 H+ + NADH  (cytosol)
   Genes: K97_RS0104365 or I6L88_RS04405 [WP_002263802.1]

11. (S)-(-)-Citronellal:NAD+ Oxidoreductase
   H2O + NAD+ + (S)-3,7-Dimethyloct-6-enal <-> Citronellate + 2 H+ + NADH  (cytosol)
   Genes: I6L88_RS04405 [WP_002263802.1] or K97_RS0104365

12. thiomorpholine-3-carboxylate:NADP+ 5,6-oxidoreductase
   NADP+ + Thiomorpholine 3-carboxylate <-> 3,4-Dehydrothiomorpholine-3-carboxylate + H+ + NADPH  (cytosol)
   Genes: I6L88_RS03970 [WP_002264275.1] or I6L88_RS09460 [WP_002263481.1] or I6L88_RS03975 [WP_002262251.1]

13. thiomorpholine-3-carboxylate:NAD+ 5,6-oxidoreductase
   NAD+ + Thiomorpholine 3-carboxylate <-> 3,4-Dehydrothiomorpholine-3-carboxylate + H+ + NADH  (cytosol)
   Genes: I6L88_RS09460 [WP_002263481.1] or I6L88_RS03975 [WP_002262251.1] or I6L88_RS03970 [WP_002264275.1]

14. violaxanthin-neoxanthin isomerase (epoxide-opening)
   Violaxanthin <-> Neoxanthin  (cytosol)
   Genes: WP_019805876.1 or WP_019805915.1 or K97_RS0102635 or WP_002263410.1

15. violaxanthin-neoxanthin isomerase (epoxide-opening)
   9-cis-Neoxanthin <-> 9-cis-Violaxanthin  (cytosol)
   Genes: WP_019805915.1 or WP_019805876.1 or WP_002263410.1 or K97_RS0102635

Genes: K97_RS0104170, I6L88_RS04600, K97_RS0107235, K97_RS0104365, I6L88_RS04405, I6L88_RS03970, I6L88_RS09460, I6L88_RS03975, WP_019805876.1, WP_019805915.1, K97_RS0102635, WP_002263410.1